Lactobacillus nagelii DSM 13675 (Tjmoutinho/Lactobacillus): Valine, leucine and isoleucine degradation
Organism: Liquorilactobacillus nagelii DSM 13675
7 reactions and 5 genes.
The model file names no subsystems; reactions are grouped by the subsystem or pathway that their identifiers have in BiGG, VMH, KEGG or MetaCyc, so a group may be only a fragment of its pathway.

1. (2S,3S)-3-hydroxy-2-methylbutanoyl-CoA:NAD+ oxidoreductase, EC 1.1.1.178, 1.1.1.35
   NAD + 2-methyl-3-hydroxy-butyryl-CoA ⇌ NADH + H+ + 2-Methylacetoacetyl-CoA  (cytosol)
   Genes: (1122150_._3_._peg_._591 or 1122150_._3_._peg_._592) or (1122150_._3_._peg_._591 or 1122150_._3_._peg_._592)

2. acetyl-CoA:propanoyl-CoA 2-C-acetyltransferase, EC 2.3.1.16, 2.3.1.9
   Acetyl-CoA + Propionyl-CoA ⇌ CoA + 2-Methylacetoacetyl-CoA  (cytosol)
   Genes: 1122150_._3_._peg_._675

3. L-Isoleucine:2-oxoglutarate aminotransferase, EC 2.6.1.42
   2-Oxoglutarate + L-Isoleucine ⇌ L-Glutamate + 3MOP  (cytosol)
   Genes: 1122150_._3_._peg_._1271

4. L-Valine:2-oxoglutarate aminotransferase, EC 2.6.1.42, 2.6.1.6
   2-Oxoglutarate + L-Valine ⇌ L-Glutamate + 3-Methyl-2-oxobutanoate  (cytosol)
   Genes: 1122150_._3_._peg_._1271

5. L-Leucine:2-oxoglutarate aminotransferase, EC 2.6.1.42, 2.6.1.6, 2.6.1.67
   2-Oxoglutarate + L-Leucine ⇌ L-Glutamate + 4MOP  (cytosol)
   Genes: 1122150_._3_._peg_._1271

6. (2S)-alpha-Leucine 2,3-aminomutase, EC 5.4.3.7
   L-Leucine ⇌ L-beta-Leucine  (cytosol)
   Genes: 1122150_._3_._peg_._1934

7. (2S,3S)-3-Hydroxy-2-methylbutanoyl-CoA hydro-liase, EC 4.2.1.17
   2-methyl-3-hydroxy-butyryl-CoA → H2O + Tiglyl-CoA  (cytosol)